Organism: Megamonas funiformis
Category: Metabolite Pathway / Metabolic
Propagated by homology from SMP0653513

## Summary
The metabolism of 1-Acyl-sn-glycero-3-phosphoethanolamine compounds represents a tightly coordinated sequence of biosynthetic and degradative processes that connect lipid metabolism with central carbon pathways such as glycolysis. The pathway typically begins with the formation of glycerol 3-phosphate, generated through the NADPH-dependent reduction of dihydroxyacetone phosphate (DHAP) by glycerol-3-phosphate dehydrogenase, linking the lipid pathway to glycolytic intermediates. This glycerol 3-phosphate then serves as a foundational scaffold for phospholipid biosynthesis. In the first acylation step, glycerol-3-phosphate acyltransferase transfers an acyl group from a corresponding acyl-CoA (such as lauroyl-, myristoyl-, or palmitoyl-CoA) to the sn-1 position, producing a lysophosphatidic acid (LysoPA) species. A second acyl chain, typically unsaturated, is added at the sn-2 position by 1-acylglycerol-3-phosphate O-acyltransferase, forming a fully acylated phosphatidic acid (PA). This PA is then activated by CDP-diglyceride synthetase using cytidine triphosphate (CTP) to yield CDP-diacylglycerol (CDP-DG), a key intermediate in the biosynthesis of phospholipids. Through the action of phosphatidylserine synthase, L-serine is incorporated to form phosphatidylserine (PS), which is subsequently decarboxylated by phosphatidylserine decarboxylase to produce phosphatidylethanolamine (PE). This PE can then undergo N-acylation of its ethanolamine headgroup, catalyzed by phospholipase A1, which transfers an additional acyl group (often saturated) from an acyl-CoA to form 1-Acyl-sn-glycero-3-phosphoethanolamine (N-acyl-PE). At this point, the N-acyl-PE molecule may function as a membrane-associated signaling or structural lipid. However, it can also be routed back into central metabolism. Glycerophosphoryl diester phosphodiesterase hydrolyzes the compound to yield 1-acyl-sn-glycerol 3-phosphate, ethanolamine, and a proton. The liberated ethanolamine is further catabolized by ethanolamine ammonia-lyase, which converts it into acetaldehyde and ammonia. Acetaldehyde is then oxidized by acetaldehyde dehydrogenase in the presence of NAD⁺ and Coenzyme A to form acetyl-CoA, a core metabolic intermediate that feeds directly into the TCA cycle or glycolysis via the acetyl-CoA.

Pathway: 2-Acyl-sn-glycero-3-phosphoethanolamine (N-C12:0) metabolism (SMP0684904)